Tyrosine metabolism in Pseudomonas aeruginosa PAO1
Subsystem of iPAE1146 (sybirg/S12_gem), a genome-scale metabolic model of Pseudomonas aeruginosa PAO1. It holds 8 reactions and 17 genes.

1. 4-hydroxyphenylacetate 3-monooxygenase (rxn01945), EC 1.14.14.9
   NADH + H+ + O2 + 4-Hydroxyphenylacetate -> NAD + H2O + Homoprotocatechuate  (cytoplasm)
   Genes: hpaA [PA4091] and hpaC [PA4092]

2. homoprotocatechuate 2,3-dioxygenase (rxn02366), EC 1.13.11.15
   O2 + Homoprotocatechuate -> H+ + 5-Carboxymethyl-2-hydroxymuconic semialdehyde  (cytoplasm)
   Genes: hpcB [PA4124]

3. 5-carboxy-2-hydroxymuconate semialdehyde dehydrogenase (rxn03055), EC 1.2.1.45, 1.2.1.60
   NAD + H2O + 5-Carboxymethyl-2-hydroxymuconic semialdehyde -> NADH + 2 H+ + 5-Carboxymethyl-2-hydroxymuconate  (cytoplasm)
   Genes: hpcC [PA4123]

4. 3-hydroxyphenylacetate-3-monooxygenase small chain (rJB00104), EC 1.14.14.9
   FADH2 + O2 + 3-Hydroxyphenylacetate -> FAD + H+ + H2O + Homoprotocatechuate  (cytoplasm)
   Genes: hpaA [PA4091] and hpaC [PA4092]

5. tyrosine transaminase (rxn00527), EC 2.6.1.1, 2.6.1.1, 2.6.1.9, 2.6.1.5, 2.6.1.57, 2.6.1.9
   2-Oxoglutarate + L-Tyrosine <-> L-Glutamate + p-hydroxyphenylpyruvate  (cytoplasm)
   Genes: PA4722 or PA3798 or PA4132 or PA2032 or PA2828 or PA2897 or PA3659

6. homogentisate 1,2-dioxygenase (rxn01825), EC 1.13.11.5
   O2 + Homogentisate -> H+ + 4-Maleylacetoacetate  (cytoplasm)
   Genes: hmgA [PA2009]

7. maleylacetoacetate isomerase (rxn02276), EC 5.2.1.2
   4-Maleylacetoacetate <-> Fumarylacetoacetate  (cytoplasm)
   Genes: PA1655 or maiA [PA2007] or PA2473 or PA3035

8. fumarylacetoacetase (rxn00993), EC 3.7.1.2
   H2O + Fumarylacetoacetate -> H+ + Fumarate + Acetoacetate  (cytoplasm)
   Genes: fahA [PA2008]

Genes: hpaA, hpaC, hpcC, PA1655, maiA, PA2473, PA3035, PA4722, PA3798, PA4132, PA2032, PA2828, PA2897, PA3659, fahA, hmgA, hpcB